Gut microbiome atlas model msp_0474: Arginine and proline metabolism
Organism: Dakarella massiliensis (metagenomic species pangenome msp_0474)
21 reactions.
The model file names no subsystems; reactions are grouped by the subsystem or pathway that their identifiers have in BiGG, VMH, KEGG or MetaCyc, so a group may be only a fragment of its pathway.

1. L-Arginine amidinohydrolase, EC 3.5.3.1
   H2O + L-Arginine -> Ornithine + Urea  (cytosol)

2. L-Ornithine carboxy-lyase, EC 4.1.1.17
   Ornithine + H+ -> CO2 + Putrescine  (cytosol)

3. L-Ornithine ammonia-lyase(cyclizing), EC 4.3.1.12
   Ornithine -> NH3 + H+ + L-Proline  (cytosol)

4. L-Proline:NAD+ 5-oxidoreductase, EC 1.5.1.2
   NAD + L-Proline <-> NADH + H+ + 1-Pyrroline-5-carboxylate  (cytosol)

5. L-Proline:NADP+ 5-oxidoreductase, EC 1.5.1.2
   NADP + L-Proline <-> NADPH + H+ + 1-Pyrroline-5-carboxylate  (cytosol)

6. Carbamoyl-phosphate:L-ornithine carbamoyltransferase, EC 2.1.3.3
   Ornithine + Carbamoylphosphate -> Phosphate + 2 H+ + Citrulline  (cytosol)

7. N2-Acetyl-L-ornithine:L-glutamate N-acetyltransferase, EC 2.3.1.35
   L-Glutamate + N-Acetylornithine <-> Ornithine + N-Acetyl-L-glutamate  (cytosol)

8. ATP:N-acetyl-L-glutamate 5-phosphotransferase, EC 2.7.2.8
   ATP + H+ + N-Acetyl-L-glutamate <-> ADP + n-acetylglutamyl-phosphate  (cytosol)

9. N-Acetyl-L-glutamate-5-semialdehyde:NADP+ 5-oxidoreductase, EC 1.2.1.38
   NADP + Phosphate + 2-Acetamido-5-oxopentanoate <-> NADPH + n-acetylglutamyl-phosphate  (cytosol)

10. L-Arginine iminohydrolase, EC 3.5.3.6
   H2O + L-Arginine -> NH3 + Citrulline  (cytosol)

11. 4-Aminobutyraldehyde:NAD+ oxidoreductase, EC 1.2.1.3
   H2O + NADP + 4-Aminobutanal -> NADPH + 2 H+ + GABA  (cytosol)

12. alpha-Aminobutyryl histidine hydrolase, EC 3.4.13.3
   H2O + Homocarnosine <-> L-Histidine + GABA  (cytosol)

13. N2-Acetyl-L-ornithine:2-oxoglutarate aminotransferase, EC 2.6.1.11
   2-Oxoglutarate + N-Acetylornithine <-> L-Glutamate + 2-Acetamido-5-oxopentanoate  (cytosol)

14. ATP:L-glutamate 5-phosphotransferase, EC 2.7.2.11
   ATP + L-Glutamate + H+ <-> ADP + L-Glutamyl 5-phosphate  (cytosol)

15. L-Glutamate-5-semialdehyde:NADP+ 5-oxidoreductase (phosphorylationg), EC 1.2.1.41
   NADP + Phosphate + L-Glutamate5-semialdehyde <-> NADPH + L-Glutamyl 5-phosphate  (cytosol)

16. Acetyl-CoA:L-glutamate N-acetyltransferase, EC 2.3.1.1
   Acetyl-CoA + L-Glutamate -> CoA + H+ + N-Acetyl-L-glutamate  (cytosol)

17. 4-aminobutanal:NAD+ 1-oxidoreductase, EC 1.2.1.19, 1.2.1.3
   H2O + NAD + 4-Aminobutanal -> NADH + 2 H+ + GABA  (cytosol)

18. Creatinine iminohydrolase, EC 3.5.4.21
   H2O + H+ + Creatinine -> NH3 + N-Methylhydantoin  (cytosol)

19. trans-4-Hydroxy-L-proline:NAD+ 5-oxidoreductase, EC 1.5.1.2, 1.5.1.12
   NAD + trans-4-Hydroxy-L-proline <-> NADH + H+ + 3-Hydroxy-L-1-pyrroline-5-carboxylate  (cytosol)

20. trans-4-Hydroxy-L-proline:NADP+ 5-oxidoreductase, EC 1.5.1.2, 1.5.1.12
   NADP + trans-4-Hydroxy-L-proline <-> NADPH + H+ + 3-Hydroxy-L-1-pyrroline-5-carboxylate  (cytosol)

21. N4-Acetylaminobutanal:NAD+ oxidoreductase, EC 1.2.1.3
   H2O + NAD + N4-Acetylaminobutanal -> NADH + 2 H+ + 4-Acetamidobutanoate  (cytosol)